A KEGG organism pathway
Organism: Brucella suis ZW046 (Prokaryotes > Bacteria > Alphaproteobacteria > Brucella)
The steps and any description are KEGG's general ones. This genome's genes are matched to them by orthology.

## Genes
  fliE (IY72_11380): flagellar hook-basal body protein FliE [K02408]
  fliE (IY72_09600): flagellar hook-basal body protein FliE [K02408]
  IY72_16760: flagellar M-ring protein FliF [K02409]
  fliI (IY72_11285): ATP synthase [K02412; EC 7.4.2.8]
  IY72_11410: flagellar basal body protein FliL [K02415]
  IY72_09630: flagellar basal body protein FliL [K02415]
  IY72_11265: flagellar motor switch protein FliM [K02416]
  IY72_11255: flagellar motor switch protein FliN [K02417]
  IY72_11415: flagellar biosynthetic protein flip [K02419]
  IY72_09635: flagellar biosynthetic protein flip [K02419]
  fliQ (IY72_16690): flagellar biosynthesis protein FliQ [K02420]
  IY72_16680: flagellar biosynthesis protein FliR [K02421]
  flhA (IY72_16685): flagellar biosynthesis protein FlhA [K02400]
  flhB (IY72_11240): flagellar biosynthesis protein FlhB [K02401]
  flgA (IY72_11390): flagellar basal body P-ring biosynthesis protein FlgA [K02386]
  flgA (IY72_09610): flagellar basal body P-ring biosynthesis protein FlgA [K02386]
  flgB (IY72_11370): flagellar basal body rod protein FlgB [K02387]
  flgB (IY72_09590): flagellar basal body rod protein FlgB [K02387]
  flgC (IY72_11375): flagellar basal body rod protein FlgC [K02388]
  flgC (IY72_09595): flagellar basal body rod protein FlgC [K02388]
  flgD (IY72_16695): flagellar basal body rod modification protein [K02389]
  IY72_16720: flagellar hook protein FlgE [K02390]
  flgF (IY72_11280): flagellar basal body rod protein FlgF [K02391]
  IY72_11385: flagellar basal-body rod protein FlgG [K02392]
  IY72_09605: flagellar basal-body rod protein FlgG [K02392]
  IY72_11405: flagellar L-ring protein FlgH [K02393]
  IY72_09625: flagellar L-ring protein FlgH [K02393]
  IY72_11395: flagellar P-ring protein FlgI [K02394]
  IY72_09615: flagellar P-ring protein FlgI [K02394]
  IY72_16670: flagellar rod assembly protein FlgJ [K02395]
  IY72_16715: flagellar hook protein FlgK [K02396]
  flgL (IY72_16710): flagellar hook protein FlgL [K02397]
  IY72_16765: flagellin [K02406]
  IY72_11270: flagellar motor protein MotA [K02556]
  IY72_16750: flagellar motor protein MotB [K02557]
  IY72_08215: hypothetical protein [K02557]
  IY72_16745: chemotaxis protein MotC [K10564]
  IY72_16735: flagellar hook-length control protein [K10565]
  IY72_13985: amino acid ABC transporter substrate-binding protein [K02424]
  IY72_07025: RNA polymerase sigma factor RpoD [K03086]
  IY72_00650: RNA polymerase sigma54 factor [K03092]

This pathway is Flagellar assembly - Brucella suis ZW046.
KEGG pathway bsg02040
Class: Cellular Processes > Cell motility
